One subsystem of P. pastoris model iMT1026 v3 (Ampholyt/ppa-yli-comparison), a genome-scale metabolic model of Komagataella phaffii GS115: 6 reactions and 3 genes.

1. octanoyl-[acp]:protein N6-octanoyltransferase, EC 2.3.1.181
   Octanoyl-ACP + Apoprotein -> H+ + acyl carrier protein + Enzyme N6-(octanoyl)lysine  (mitochondria)
   Genes: PAS_chr1-1_0243 Closed in the default model.

2. protein N6-(octanoyl)lysine:sulfur sulfurtransferase, EC 2.8.1.8
   2 S-Adenosyl-L-methionine + Enzyme N6-(octanoyl)lysine + 2 Sulfur -> Lipoamide + 2 L-Methionine + 2 5'-Deoxyadenosine  (mitochondria)
   Genes: PAS_chr1-4_0425 Closed in the default model.

3. octanoyl-[acp]:sulfur sulfurtransferase, EC 2.8.1.8
   2 S-Adenosyl-L-methionine + Octanoyl-ACP + 2 Sulfur -> 2 L-Methionine + 2 5'-Deoxyadenosine + Lipoyl-[acp]  (mitochondria)
   Genes: PAS_chr1-4_0425 Closed in the default model.

4. lipoyl-[acp]:protein N6-lipoyltransferase, EC 2.3.1.181
   Apoprotein + Lipoyl-[acp] -> acyl carrier protein + Lipoamide  (mitochondria)
   Genes: PAS_chr1-1_0243 Closed in the default model.

5. ATP:lipoate adenylyltransferase, EC 2.7.7.63
   H+ + ATP + Lipoate -> Diphosphate + Lipoyl-AMP  (cytosol)
   Genes: PAS_chr4_0691 Closed in the default model.

6. lipoate protein ligase, EC 2.7.7.63
   Lipoyl-AMP + Apoprotein -> 2 H+ + AMP + Protein N6-(lipoyl)lysine  (cytosol)
   Genes: PAS_chr4_0691 Closed in the default model.

Subsystem: Lipoic acid metabolism